P1_H3 (Mvgnu/glyclact): Folate Metabolism
Organism: an organism or community that the file does not name
13 reactions and 15 genes.
The model file names no subsystems; reactions are grouped by the subsystem or pathway that their identifiers have in BiGG, VMH, KEGG or MetaCyc, so a group may be only a fragment of its pathway.

- 2-Amino-4-hydroxy-6-(erythro-1,2,3-trihydroxypropyl)dihydropteridine triphosphate + 3 H2O -> Dihydroneopterin + 2 H+ + 3 Phosphate in the cytosol. Alkaline phosphatase  Dihydroneopterin (EC 3.1.3.1), encoded by PNJCJDOM_02268 or PNJCJDOM_03930. KEGG R04620; MetaNetX MNXR139295.
- Folate + NADPH + H+ -> 7,8-Dihydrofolate + NADP+ in the cytosol. Folate reductase (EC 1.5.1.3), encoded by PNJCJDOM_03968. Rhea 31103, 31104; KEGG R02236; MetaNetX MNXR97400.
- ATP + Formate + 5,6,7,8-Tetrahydrofolate -> 10-Formyltetrahydrofolate + ADP + Phosphate in the cytosol. Formate-tetrahydrofolate ligase (EC 6.3.4.3), encoded by PNJCJDOM_03174. Rhea 20221, 20222; KEGG R00943; MetaNetX MNXR99672.
- H2O + 5,10-Methenyltetrahydrofolate <-> 10-Formyltetrahydrofolate + H+ in the cytosol. Methenyltetrahydrofolate cyclohydrolase (EC 1.5.1.15, 3.5.4.9), encoded by PNJCJDOM_02829 or PNJCJDOM_03174. Rhea 23700, 23701; KEGG R01655; MetaNetX MNXR101748.
- Glycolaldehyde + H2O + NAD+ -> Glycolate + 2 H+ + NADH in the cytosol. Glycolaldehyde dehydrogenase (EC 1.2.1.21), encoded by PNJCJDOM_00632 or PNJCJDOM_01081 or PNJCJDOM_02561. Rhea 20001, 20002; KEGG R01333; MetaNetX MNXR100060.
- Glycine + NAD+ + 5,6,7,8-Tetrahydrofolate -> CO2 + 5,10-Methylenetetrahydrofolate + NADH + Ammonium in the cytosol. Glycine Cleavage System (EC 1.4.4.2, 1.8.1.4, 2.1.2.10), encoded by PNJCJDOM_02873 and PNJCJDOM_02875. Rhea 27758, 27759; KEGG R01221; MetaNetX MNXR100330.
- 5,10-Methylenetetrahydrofolate + NADP+ <-> 5,10-Methenyltetrahydrofolate + NADPH in the cytosol. Methylenetetrahydrofolate dehydrogenase (NADP) (EC 1.5.1.5), encoded by PNJCJDOM_02829. Rhea 22812, 22813; KEGG R01220; MetaNetX MNXR101749.
- H2O + 5,10-Methenyltetrahydrofolate -> 5-Formyltetrahydrofolate + H+ in the cytosol. Tetrahydrofolate aminomethyltransferase (EC 2.1.2.10), no gene assigned. Rhea 34767, 34768; KEGG R02300; MetaNetX MNXR99614.
- 5-Formyltetrahydrofolate + ATP -> ADP + 5,10-Methenyltetrahydrofolate + Phosphate in the cytosol. 5 formethyltetrahydrofolate cyclo ligase (EC 6.3.3.2), encoded by PNJCJDOM_02915. Rhea 10488, 10489; KEGG R02301; MetaNetX MNXR99668.
- 5,10-Methylenetetrahydrofolate + NAD+ -> 5,10-Methenyltetrahydrofolate + NADH in the cytosol. Methylenetetrahydrofolate dehydrogenase  NAD (EC 1.5.1.15), encoded by PNJCJDOM_03676. Rhea 22892, 22893; KEGG R01218; MetaNetX MNXR101750.
- 2 H+ + 5,10-Methylenetetrahydrofolate + NADPH -> 5-Methyltetrahydrofolate + NADP+ in the cytosol. 5 10 methylenetetrahydrofolatereductase  NADPH (EC 1.5.1.20), encoded by PNJCJDOM_02903. Rhea 19817, 19818; KEGG R01224; MetaNetX MNXR101752.
- 2 Amino 4 hydroxy 6 hydroxymethyl 7 8 dihydropteridine + ATP -> 2 Amino 4 hydroxy 6 hydroxymethyl 7 8 dihydropteridine diphosphate + AMP + H+ in the cytosol. 2-amino-4-hydroxy-6-hydroxymethyldihydropteridine diphosphokinase, encoded by PNJCJDOM_04358. MetaNetX MNXR138523.
- 2 Amino 4 hydroxy 6 hydroxymethyl 7 8 dihydropteridine diphosphate + 4-Aminobenzoate -> Dihydropteroate + Diphosphate in the cytosol. Dihydropteroate synthase (EC 2.5.1.15), encoded by PNJCJDOM_04356. MetaNetX MNXR143108.